Arachidonic acid metabolism in Staphylococcus aureus subsp. aureus 71193
Subsystem of Path2Models BMID000000142609, a genome-scale metabolic model of Staphylococcus aureus subsp. aureus 71193. It holds 3 reactions and 3 genes.
The model assigns no subsystems; reactions are grouped by the KEGG pathway of their KEGG reaction, so a group may be only a fragment of its pathway. Arrows are two-way because the pipeline did not curate directions.

- 15(S)-HPETE(1-) + 2 glutathione <=> glutathione disulfide(2-) + H2O + 15(S)-HETE(1-) in the intracellular. Glutathione: 15-HPETE oxidoreductase (EC 1.11.1.9), encoded by ST398NM01_1307 or ST398NM01_2669.
- 2 glutathione + 5(S)-HPTE <=> glutathione disulfide(2-) + H2O + 5-hydroxy-6E,8Z,11Z,14Z-icosatetraenoate in the intracellular. Glutathione: 5-HPETE oxidoreductase (EC 1.11.1.9), encoded by ST398NM01_1307 or ST398NM01_2669.
- H(+) + an L-amino acid + leukotriene C4 <=> 5-L-glutamyl amino acid + leukotriene D4 in the intracellular. (5-Glutamyl)-peptide:amino-acid 5-glutamyltransferase (EC 2.3.2.2), encoded by ST398NM01_0219.

Genes: ST398NM01_1307, ST398NM01_2669, ST398NM01_0219